SRR9219915.asm1 (Gibbons-Lab/2021_microbiome_course_data): Glycolysis / Gluconeogenesis
Organism: an organism or community that the file does not name
26 reactions and 27 genes.
The model file names no subsystems; reactions are grouped by the subsystem or pathway that their identifiers have in BiGG, VMH, KEGG or MetaCyc, so a group may be only a fragment of its pathway.

1. Alcohol dehydrogenase (ethanol, NADP) (ALCD2y), EC 1.1.1.1, 1.1.1.184, 1.1.1.2, 1.1.1.21, 1.1.1.71
   Ethanol + NADP+ <-> Acetaldehyde + H+ + NADPH  (cytosol)
   Genes: k141_27_188 or k141_27_510 or k141_29_45
   KEGG R00746; MetaNetX MNXR95726

2. Enolase (ENO), EC 4.2.1.11
   D-Glycerate 2-phosphate <-> H2O + Phosphoenolpyruvate  (cytosol)
   Genes: k141_27_364
   Rhea 10164, 10165; KEGG R00658; MetaNetX MNXR97932

3. Pyruvate kinase (PYK), EC 2.7.1.40
   ADP + H+ + Phosphoenolpyruvate -> ATP + Pyruvate  (cytosol)
   Genes: k141_27_330
   Rhea 18157, 18158; KEGG R00200; MetaNetX MNXR103371

4. L-lactate dehydrogenase (LDH_L), EC 1.1.1.27
   L-Lactate + NAD+ <-> H+ + NADH + Pyruvate  (cytosol)
   Genes: k141_17_19 or k141_9_144
   Rhea 23444, 23445; KEGG R00703; MetaNetX MNXR101040

5. Pyruvate dehydrogenase (PDH), EC 1.2.1.51, 1.2.4.1, 1.8.1.4, 2.3.1.12
   CoA + NAD+ + Pyruvate -> Acetyl-CoA + CO2 + NADH  (cytosol)
   Genes: k141_27_37
   Rhea 28042, 28043; KEGG R00209; MetaNetX MNXR102425

6. Phosphoenolpyruvate synthase (PPS), EC 2.7.9.2
   ATP + H2O + Pyruvate -> AMP + 2 H+ + Phosphoenolpyruvate + Phosphate  (cytosol)
   Genes: k141_17_185
   Rhea 11364, 11365; KEGG R00199; MetaNetX MNXR103140

7. Fructose-bisphosphate aldolase (FBA), EC 4.1.2.13
   D-Fructose 1,6-bisphosphate <-> Dihydroxyacetone phosphate + Glyceraldehyde 3-phosphate  (cytosol)
   Genes: k141_17_59
   Rhea 14729, 14730; KEGG R01068; MetaNetX MNXR99459

8. Triose-phosphate isomerase (TPI), EC 5.3.1.1
   Dihydroxyacetone phosphate <-> Glyceraldehyde 3-phosphate  (cytosol)
   Genes: k141_27_162 or k141_27_163
   Rhea 18585, 18586; KEGG R01015; MetaNetX MNXR104918

9. Fructose 6-phosphate aldolase (F6PA), EC 4.1.2
   D-Fructose 6-phosphate <-> Dihydroxyacetone + Glyceraldehyde 3-phosphate  (cytosol)
   Rhea 28002, 28003; MetaNetX MNXR99075

10. Glyceraldehyde-3-phosphate dehydrogenase (GAPD), EC 1.2.1.12, 1.2.1.59
   Glyceraldehyde 3-phosphate + NAD+ + Phosphate <-> 3-Phospho-D-glyceroyl phosphate + H+ + NADH  (cytosol)
   Genes: k141_9_107
   Rhea 10300, 10301; KEGG R01061; MetaNetX MNXR100040

11. Glyceraldehyde-3-phosphate dehydrogenase (NAD(P)+) (phosphorylating) (GAPDi_nadp), EC 1.2.1.13, 1.2.1.59
   3-Phospho-D-glyceroyl phosphate + H+ + NADPH -> Glyceraldehyde 3-phosphate + NADP+ + Phosphate  (cytosol)
   Genes: k141_9_107
   Rhea 10296, 10297; KEGG R01063; MetaNetX MNXR100041

12. Phosphoglycerate kinase (PGK), EC 2.7.2.3
   3-Phospho-D-glycerate + ATP <-> 3-Phospho-D-glyceroyl phosphate + ADP  (cytosol)
   Genes: k141_27_163
   Rhea 14801, 14802; KEGG R01512; MetaNetX MNXR102538

13. Fructose-bisphosphatase (FBP), EC 3.1.3.11
   D-Fructose 1,6-bisphosphate + H2O -> D-Fructose 6-phosphate + Phosphate  (cytosol)
   Genes: k141_9_21
   Rhea 11064, 11065; MetaNetX MNXR99465

14. Glucose 6 phosphate isomerase (G6PI3), EC 5.3.1.9
   Beta D glucose 6 phosphate <-> D-Fructose 6-phosphate  (cytosol)
   Genes: k141_17_251
   KEGG R03321; MetaNetX MNXR99910

15. Glucose-6-phosphate isomerase (PGI), EC 5.3.1.9
   D-Glucose 6-phosphate <-> D-Fructose 6-phosphate  (cytosol)
   Genes: k141_17_251
   MetaNetX MNXR102535

16. Glucose-6-phosphateisomerase,glycosome (PGI1c)
   Alpha-D-glucose 6 phosphate <-> D-Fructose 6-phosphate  (cytosol)
   Genes: k141_17_251

17. Glucose-1-phosphatase (G1PP), EC 3.1.3.10
   D-Glucose 1-phosphate + H2O -> D-Glucose + Phosphate  (cytosol)
   Genes: k141_27_223 or k141_27_72 or k141_9_21
   Rhea 19933, 19934; KEGG R00304; MetaNetX MNXR99844

18. Hexokinase (D-glucose:ATP) (HEX1), EC 2.7.1.1, 2.7.1.2
   ATP + D-Glucose -> ADP + D-Glucose 6-phosphate + H+  (cytosol)
   Genes: k141_12_30 or k141_12_34 or k141_27_24 or k141_9_122
   Rhea 17825, 17826; KEGG R00299; MetaNetX MNXR100612

19. Glucose-6-phosphate phosphatase (G6PP), EC 3.1.3.58, 3.1.3.9
   D-Glucose 6-phosphate + H2O -> D-Glucose + Phosphate  (cytosol)
   Genes: k141_27_24 or k141_27_72
   Rhea 16689, 16690; KEGG R00303; MetaNetX MNXR99912

20. Glucose-1-phosphatase (G1PPpp), EC 3.1.3.10
   D-Glucose 1-phosphate + H2O -> D-Glucose + Phosphate  (periplasm)
   Genes: k141_25_17
   Rhea 19933, 19934; KEGG R00304; MetaNetX MNXR99844

21. Glycine-cleavage complex (GCCc), EC 1.8.1.4
   Dihydrolipolprotein H2S2X + NAD+ -> H+ + Lipoylprotein S2X + NADH  (cytosol)
   Genes: k141_27_37 or k141_28_8
   KEGG R03815; MetaNetX MNXR100069

22. Glucose-1-phosphate adenylyltransferase (GLGC), EC 2.7.7.27
   ATP + D-Glucose 1-phosphate + H+ -> ADPglucose + Diphosphate  (cytosol)
   Genes: k141_27_287
   Rhea 12120, 12121; KEGG R00948; MetaNetX MNXR100243

23. Glucokinase/hexokinase (glc-A) (GLUKA_1)
   ATP + Alpha D-glucose -> ADP + Alpha-D-glucose 6 phosphate + H+  (cytosol)
   Genes: k141_12_34

24. Phosphoglycerate mutase (PGM), EC 5.4.2.1, 5.4.2.11, 5.4.2.12
   D-Glycerate 2-phosphate <-> 3-Phospho-D-glycerate  (cytosol)
   Genes: k141_17_406
   Rhea 15901, 15902; KEGG R01518; MetaNetX MNXR102547

25. 1,4-alpha-glucan branching enzyme (glycogen -> bglycogen) (GLBRAN2), EC 2.4.1.18
   Glycogen C6H10O5 -> Branching glycogen  (cytosol)
   Genes: k141_27_341
   MetaNetX MNXR100155

26. Glycogen debranching enzyme (bglycogen -> glycogen) (GLDBRAN2), EC 2.4.1.18
   Branching glycogen -> Glycogen C6H10O5  (cytosol)
   Genes: k141_27_323
   MetaNetX MNXR100155